AGORA2 Enterococcus faecalis SF21520: ROS detoxification
Organism: Enterococcus faecalis SF21520
3 reactions and 3 genes.

1. Superoxide Dismutase, EC 1.15.1.1
   2 proton + 2 superoxide → Hydrogen peroxide + O2  (cytosol)
   Genes: WQ3_RS06820

2. hydrogen peroxide reductase (thioredoxin), EC 1.11.1.7
   Hydrogen peroxide + Reduced thioredoxin → 2 Water + Oxidized thioredoxin  (cytosol)
   Genes: WQ3_RS11360

3. Hydrogen-Peroxide:Hydrogen-Peroxide Oxidoreductase Ec:1.11.1.6
   2 Hydrogen peroxide → 2 Water + O2  (cytosol)
   Genes: WQ3_RS12270